One subsystem of ViNE (diCenzo-GC/ViNE_Reconstruction), a genome-scale metabolic model of an organism or community that the file does not name: 6 reactions and 2 genes.

1. RXN-4703
   Leave_ATP[C] + Leave_WATER[C] + Leave_MALONYL-COA[C] + Leave_CPD-4563[C] → Leave_PROTON[C] + Leave_AMP[C] + Leave_PPI[C] + Leave_CO-A[C] + Leave_CPD-4564[C]  (C)
   Genes: Leave_MtrunA17Chr7g0219331

2. RXN-4704
   Leave_WATER[C] + Leave_CPD-4564[C] → Leave_PROTON[C] + Leave_MALONATE[C] + Leave_CPD-4563[C]  (C)

3. RXN-4703
   Root_ATP[C] + Root_WATER[C] + Root_MALONYL-COA[C] + Root_CPD-4563[C] → Root_PROTON[C] + Root_PPI[C] + Root_AMP[C] + Root_CO-A[C] + Root_CPD-4564[C]  (C)
   Genes: Root_MtrunA17Chr7g0219331

4. RXN-4704
   Root_WATER[C] + Root_CPD-4564[C] → Root_PROTON[C] + Root_MALONATE[C] + Root_CPD-4563[C]  (C)

5. RXN-4702
   NoduleIZ_UDP-GLUCOSE + NoduleIZ_BIOCHANIN-A[C] → NoduleIZ_UDP[C] + NoduleIZ_CPD-4563[C]  (C)

6. RXN-4705
   NoduleIZ_WATER[C] + NoduleIZ_CPD-4563[C] → NoduleIZ_PROTON[C] + NoduleIZ_GLC[C] + NoduleIZ_BIOCHANIN-A[C]  (C)

Genes: Leave_MtrunA17Chr7g0219331, Root_MtrunA17Chr7g0219331

Subsystem: biochanin A conjugates interconversion